Glutamate metabolism in an organism or community that the file does not name
Subsystem of ModelinRefCondition_26dap_LL (SystemsBioinformatics/cbmpy), a genome-scale metabolic model of an organism or community that the file does not name. It holds 6 reactions.
The model file names no subsystems; reactions are grouped by the subsystem or pathway that their identifiers have in BiGG, VMH, KEGG or MetaCyc, so a group may be only a fragment of its pathway.

- H+ + L-Glutamate => CO2 + 4-Aminobutanoate in the cytosol. Glutamate Decarboxylase (EC 4.1.1.15), no gene assigned.
- H2O + NADP+ + L-Glutamate <=> H+ + NADPH + 2-Oxoglutarate + Ammonium in the cytosol. glutamate dehydrogenase (NADP) (EC 1.4.1.13, 1.4.1.3, 1.4.1.4), no gene assigned.
- H+ + NADH + 2-Oxoglutarate + L-Glutamine => NAD+ + 2 L-Glutamate in the cytosol. glutamate synthase (NADH2) (EC 1.4.1.14), no gene assigned.
- ATP + L-Glutamate + Ammonium => ADP + H+ + Phosphate + L-Glutamine in the cytosol. glutamine synthetase (EC 6.3.1.2), no gene assigned.
- H2O + L-Glutamine => L-Glutamate + Ammonium in the cytosol. glutaminase (EC 1.4.1.13, 1.4.7.1, 3.5.1.2), no gene assigned.
- ATP + H2O + L-Glutamine + L-Glutamyl-tRNA(Gln) => ADP + H+ + Phosphate + L-Glutamate + L-Glutaminyl-tRNA(Gln) in the cytosol. glutamyl-tRNA(Gln) amidotransferase (EC 6.3.5.7), no gene assigned.